Glutathione metabolism in Parvibaculum lavamentivorans DS-1
Subsystem of KBase model GCF_000017565.1, a genome-scale metabolic model of Parvibaculum lavamentivorans DS-1. It holds 6 reactions and 12 genes.
The model file names no subsystems; reactions are grouped by the subsystem or pathway that their identifiers have in BiGG, VMH, KEGG or MetaCyc, so a group may be only a fragment of its pathway.

reaction | equation | compartment | EC | gene rule | PMID
rxn00351_c0: gamma-L-Glutamyl-L-cysteine:glycine ligase (ADP-forming) | ATP + Glycine + gamma-Glutamylcysteine => ADP + Phosphate + GSH + H+ | cytosol | 6.3.2.3 | PLAV_RS18205 | -
rxn00205_c0: Glutathione:hydrogen-peroxide oxidoreductase | H2O2 + 2 GSH => 2 H2O + Oxidized glutathione | cytosol | 1.11.1.9 | PLAV_RS11400 | -
rxn00086_c0: glutathione:NADP+ oxidoreductase | NADP + 2 GSH <=> NADPH + H+ + Oxidized glutathione | cytosol | 1.6.4.2, 1.8.1.7 | PLAV_RS05575 | -
rxn00350_c0: glutathione gamma-glutamylaminopeptidase | H2O + GSH <=> L-Glutamate + Cys-Gly | cytosol | 2.3.2.2, 3.4.19.13 | PLAV_RS01590 and PLAV_RS07945 and PLAV_RS16675 | -
rxn00646_c0: L-Glutamate:L-cysteine gamma-ligase (ADP-forming) | ATP + L-Glutamate + L-Cysteine => ADP + Phosphate + H+ + gamma-Glutamylcysteine | cytosol | 6.3.2.2 | PLAV_RS03355 | -
rxn00650_c0: L-cysteinylglycine dipeptidase | H2O + Cys-Gly <=> Glycine + L-Cysteine | cytosol | 3.4.11.1, 3.4.11.2, 3.4.11.23 | (PLAV_RS13170 and PLAV_RS07860) or PLAV_RS16960 or PLAV_RS04875 or PLAV_RS01250 | -

Genes: PLAV_RS18205, PLAV_RS03355, PLAV_RS13170, PLAV_RS07860, PLAV_RS16960, PLAV_RS04875, PLAV_RS01250, PLAV_RS11400, PLAV_RS01590, PLAV_RS07945, PLAV_RS16675, PLAV_RS05575